KB1 (AGStecher/OMM12-Resource): D-sorbitol degradation I
Organism: Enterococcus faecalis
3 reactions and 1 gene.

1. ATP:D-fructose 6-phosphotransferase, EC 2.7.1.4
   ATP + D-Fructose → H+ + ADP + D-fructose-6-phosphate  (cytosol)
   Genes: QQR11911_1

2. ATP:D-fructose 6-phosphotransferase, EC 2.7.1.4
   ATP + D-Fructose → H+ + ADP + 6-O-phosphonato-beta-D-fructofuranose  (cytosol)
   Genes: QQR11911_1

3. ATP:D-fructose 6-phosphotransferase, EC 2.7.1.4
   ATP + FRUCTOSE → H+ + ADP + 6-O-phosphonato-beta-D-fructofuranose  (cytosol)
   Genes: QQR11911_1